One subsystem of blankName (bioengtaltech/eciYali5-GEM), a genome-scale metabolic model of Yarrowia lipolytica CLIB122: 134 reactions and 55 genes.

1. adenylate cyclase
   ATP + 0.0137013 prot_Q6CE40 → diphosphate + 3',5'-cyclic AMP  (cytoplasm)
   Genes: YALI0B18759g

2. 3',5'-cyclic-nucleotide phosphodiesterase
   H2O + 3',5'-cyclic AMP + 2.42299 prot_Q6C3S3 → H+_p+1 + AMP  (cytoplasm)
   Genes: YALI0E32527g

3. adenosine monophosphate deaminase
   H+_p+1 + H2O + AMP + 6.41219 prot_Q6C690 → ammonium + IMP  (cytoplasm)
   Genes: YALI0E11495g

4. adenylosuccinate synthase
   GTP + L-aspartate + IMP + 2.40621 prot_Q6C482 → 2 H+_p+1 + adenylo-succinate + GDP + phosphate  (cytoplasm)
   Genes: YALI0E28963g

5. allantoinase (reversible)
   H+_p+1 + allantoate + 1.26289 prot_Q6C0N2 → allantoin + H2O  (cytoplasm)
   Genes: YALI0F23243g

6. allantoinase
   allantoin + H2O + 0.0328307 prot_Q6C0N2 → H+_p+1 + allantoate  (cytoplasm)
   Genes: YALI0F23243g

7. Ap4A hydrolase (reversible)
   2 H+_p+1 + 2 ADP + 1.43722 prot_B5FVG6 → P(1),P(4)-bis(5'-adenosyl) tetraphosphate + H2O  (cytoplasm)
   Genes: YALI0E32736g

8. Ap4A hydrolase
   P(1),P(4)-bis(5'-adenosyl) tetraphosphate + H2O + 1.39347 prot_B5FVG6 → 2 H+_p+1 + 2 ADP  (cytoplasm)
   Genes: YALI0E32736g

9. ATP adenylyltransferase
   H+_p+1 + ATP + ADP + 0.106713 prot_Q6BZW6 → P(1),P(4)-bis(5'-adenosyl) tetraphosphate + phosphate  (cytoplasm)
   Genes: YALI0F30349g

10. ATP adenylyltransferase
   H+_p+1 + ADP + GTP + 0.106713 prot_Q6BZW6 → P1-(5'-adenosyl),P4-(5'-guanosyl) tetraphosphate + phosphate  (cytoplasm)
   Genes: YALI0F30349g

11. ATP adenylyltransferase
   H+_p+1 + GTP + GDP + 3.65521 prot_Q6BZW6 → P(1),P(4)-bis(5'-guanosyl) tetraphosphate + phosphate  (cytoplasm)
   Genes: YALI0F30349g

12. guanine deaminase
   H+_p+1 + H2O + guanine + 0.0213739 prot_Q6C4L7 → ammonium + 9H-xanthine  (cytoplasm)
   Genes: YALI0E25740g

13. xanthine phosphoribosyltransferase
   PRPP + 9H-xanthine + 19.0082 prot_Q6C5M6 → diphosphate + xanthosine-5-phosphate  (cytoplasm)
   Genes: YALI0E16753g

14. 5'-nucleotidase (XMP)
   H2O + xanthosine-5-phosphate + 1.91005 prot_Q6CHJ3 → phosphate + xanthosine  (cytoplasm)
   Genes: YALI0A08217g

15. purine-nucleoside phosphorylase (xanthosine)
   phosphate + xanthosine + 0.0779856 prot_Q6BZX6 → 9H-xanthine + alpha-D-ribose 1-phosphate  (cytoplasm)
   Genes: YALI0F30129g

16. purine-nucleoside phosphorylase (xanthosine) (reversible)
   9H-xanthine + alpha-D-ribose 1-phosphate + 0.0738264 prot_Q6BZX6 → phosphate + xanthosine  (cytoplasm)
   Genes: YALI0F30129g

17. xanthine dehydrogenase
   NAD + H2O + 9H-xanthine + 5.05835 prot_Q6CHN2 → H+_p+1 + NADH + urate  (cytoplasm)
   Genes: YALI0A06974g

18. phosphoribosyl amino imidazolesuccinocarbozamide synthetase (reversible)
   H+_p+1 + ADP + 5'-phosphoribosyl-4-(N-succinocarboxamide)-5-aminoimidazole + phosphate + 4.52004 prot_Q6C3Q2 → ATP + L-aspartate + phosphoribosyl-carboxy-aminoimidazole  (cytoplasm)
   Genes: YALI0E33033g

19. phosphoribosyl amino imidazolesuccinocarbozamide synthetase
   ATP + L-aspartate + phosphoribosyl-carboxy-aminoimidazole + 4.35539 prot_Q6C3Q2 → H+_p+1 + ADP + 5'-phosphoribosyl-4-(N-succinocarboxamide)-5-aminoimidazole + phosphate  (cytoplasm)
   Genes: YALI0E33033g

20. adenylosuccinate lyase (AICAR)
   5'-phosphoribosyl-4-(N-succinocarboxamide)-5-aminoimidazole + 2.01445 prot_Q6CE97 → AICAR + fumarate  (cytoplasm)
   Genes: YALI0B17402g

21. phosphoribosylaminoimidazolecarboxamide formyltransferase
   AICAR + 10-formyl-THF + 3.61256 prot_Q6C7Y2 → THF + phosphoribosyl-formamido-carboxamide  (cytoplasm)
   Genes: YALI0D24409g

22. phosphoribosylaminoimidazolecarboxamide formyltransferase (reversible)
   THF + phosphoribosyl-formamido-carboxamide + 135.199 prot_Q6C7Y2 → AICAR + 10-formyl-THF  (cytoplasm)
   Genes: YALI0D24409g

23. glycinamide ribotide transformylase
   10-formyl-THF + 5-phospho-ribosyl-glycineamide + 45.3584 prot_Q6CAG1 → H+_p+1 + 5'-phosphoribosyl-N-formylglycineamide + THF  (cytoplasm)
   Genes: YALI0D03069g

24. 5'-phosphoribosylformyl glycinamidine synthetase
   L-glutamine + ATP + 5'-phosphoribosyl-N-formylglycineamide + H2O + 3.14399 prot_Q6BZY1 → H+_p+1 + ADP + 5'-phosphoribosyl-N-formylglycineamidine + phosphate + L-glutamate  (cytoplasm)
   Genes: YALI0F30019g

25. phopshoribosylaminoimidazole synthetase
   ATP + 5'-phosphoribosyl-N-formylglycineamidine + 3.32377 prot_Q99148 → 2 H+_p+1 + ADP + phosphate + 5'-phosphoribosyl-5-aminoimidazole  (cytoplasm)
   Genes: YALI0F21010g

26. phosphoribosylaminoimidazole-carboxylase
   ATP + H2O + carbon dioxide + 5'-phosphoribosyl-5-aminoimidazole + 1.65559 prot_Q6CDK7 → H+_p+1 + ADP + phosphate + phosphoribosyl-carboxy-aminoimidazole  (cytoplasm)
   Genes: YALI0B23188g

27. inosine monophosphate cyclohydrolase
   phosphoribosyl-formamido-carboxamide + 2.08773 prot_Q6C7Y2 → H2O + IMP  (cytoplasm)
   Genes: YALI0D24409g

28. IMP dehydrogenase
   NAD + H2O + IMP + 6.39216 prot_Q6C897 → H+_p+1 + NADH + xanthosine-5-phosphate  (cytoplasm)
   Genes: YALI0D21530g

29. 5'-nucleotidase (XMP)
   H2O + xanthosine-5-phosphate + 0.821849 prot_Q6CBD2 → phosphate + xanthosine  (cytoplasm)
   Genes: YALI0C19866g

30. GMP synthase
   L-glutamine + ATP + H2O + xanthosine-5-phosphate + 2.545 prot_Q6CEF3 → 2 H+_p+1 + diphosphate + L-glutamate + AMP + GMP  (cytoplasm)
   Genes: YALI0B16104g

31. 5'-nucleotidase (GMP)
   H2O + GMP + 2.79458 prot_Q6CHJ3 → phosphate + guanosine  (cytoplasm)
   Genes: YALI0A08217g

32. gnnuc
   guanosine + 5.65923 prot_Q6C307 → D-ribose + guanine  (cytoplasm)
   Genes: YALI0F03597g

33. guanine phosphoribosyltransferase
   PRPP + guanine + 1.50064 prot_Q6C5M6 → diphosphate + GMP  (cytoplasm)
   Genes: YALI0E16753g

34. 5'-nucleotidase (GMP)
   H2O + GMP + 0.728058 prot_Q6CBD2 → phosphate + guanosine  (cytoplasm)
   Genes: YALI0C19866g

35. guanosine phosphorylase
   phosphate + guanosine + 0.0101132 prot_Q6BZX6 → guanine + alpha-D-ribose 1-phosphate  (cytoplasm)
   Genes: YALI0F30129g

36. purine-nucleoside phosphorylase (deoxyguanosine) (reversible)
   2-deoxy-D-ribofuranose 1-phosphate + guanine + 0.0560707 prot_Q6BZX6 → phosphate + 2'-deoxyguanosine  (cytoplasm)
   Genes: YALI0F30129g

37. purine-nucleoside phosphorylase (deoxyguanosine)
   phosphate + 2'-deoxyguanosine + 0.0106737 prot_Q6BZX6 → 2-deoxy-D-ribofuranose 1-phosphate + guanine  (cytoplasm)
   Genes: YALI0F30129g

38. purine-nucleoside phosphorylase (deoxyadenosine) (reversible)
   adenine + 2-deoxy-D-ribofuranose 1-phosphate + 0.165142 prot_Q6BZX6 → phosphate + 2'-deoxyadenosine  (cytoplasm)
   Genes: YALI0F30129g

39. purine-nucleoside phosphorylase (deoxyadenosine)
   phosphate + 2'-deoxyadenosine + 0.0779856 prot_Q6BZX6 → adenine + 2-deoxy-D-ribofuranose 1-phosphate  (cytoplasm)
   Genes: YALI0F30129g

40. adenine phosphoribosyltransferase
   adenine + PRPP + 0.596314 prot_Q6CA53 → diphosphate + AMP  (cytoplasm)
   Genes: YALI0D05797g

41. purine-nucleoside phosphorylase (adenosine) (reversible)
   adenine + alpha-D-ribose 1-phosphate + 0.0738264 prot_Q6BZX6 → adenosine + phosphate  (cytoplasm)
   Genes: YALI0F30129g

42. adenosine kinase
   ATP + adenosine + 0.410545 prot_Q6C0M3 → H+_p+1 + ADP + AMP  (cytoplasm)
   Genes: YALI0F23463g

43. purine-nucleoside phosphorylase (adenosine)
   adenosine + phosphate + 0.00256787 prot_Q6BZX6 → adenine + alpha-D-ribose 1-phosphate  (cytoplasm)
   Genes: YALI0F30129g

44. phosphopentomutase
   alpha-D-ribose 1-phosphate + 7.97538 prot_Q6C7B1 → ribose-5-phosphate  (cytoplasm)
   Genes: YALI0E02244g

45. phosphopentomutase (reversible)
   ribose-5-phosphate + 6.40633 prot_Q6C7B1 → alpha-D-ribose 1-phosphate  (cytoplasm)
   Genes: YALI0E02244g

46. phosphopentomutase
   alpha-D-ribose 1-phosphate + 1.01158 prot_Q6C7B8 → ribose-5-phosphate  (cytoplasm)
   Genes: YALI0E02090g

47. phosphopentomutase (reversible)
   ribose-5-phosphate + 1.94843 prot_Q6C7B8 → alpha-D-ribose 1-phosphate  (cytoplasm)
   Genes: YALI0E02090g

48. guanosine phosphorylase (reversible)
   guanine + alpha-D-ribose 1-phosphate + 0.0560707 prot_Q6BZX6 → phosphate + guanosine  (cytoplasm)
   Genes: YALI0F30129g

49. inosine phosphorylase (reversible)
   hypoxanthine + alpha-D-ribose 1-phosphate + 0.0697572 prot_Q6BZX6 → inosine + phosphate  (cytoplasm)
   Genes: YALI0F30129g

50. inosine phosphorylase
   inosine + phosphate + 0.000316399 prot_Q6BZX6 → hypoxanthine + alpha-D-ribose 1-phosphate  (cytoplasm)
   Genes: YALI0F30129g

51. hypoxanthine phosphoribosyltransferase (Hypoxanthine)
   PRPP + hypoxanthine + 1.33762 prot_Q6C5M6 → diphosphate + IMP  (cytoplasm)
   Genes: YALI0E16753g

52. inosine monophosphate cyclohydrolase (reversible)
   H2O + IMP + 38.2987 prot_Q6C7Y2 → phosphoribosyl-formamido-carboxamide  (cytoplasm)
   Genes: YALI0D24409g

53. 5'-nucleotidase (IMP)
   H2O + IMP + 51.923 prot_Q6C673 → inosine + phosphate  (cytoplasm)
   Genes: YALI0E11913g

54. purine-nucleoside phosphorylase (deoxyinosine) (reversible)
   2-deoxy-D-ribofuranose 1-phosphate + hypoxanthine + 0.0697572 prot_Q6BZX6 → phosphate + 2'-deoxyinosine  (cytoplasm)
   Genes: YALI0F30129g

55. purine-nucleoside phosphorylase (deoxyinosine)
   phosphate + 2'-deoxyinosine + 0.0141295 prot_Q6BZX6 → 2-deoxy-D-ribofuranose 1-phosphate + hypoxanthine  (cytoplasm)
   Genes: YALI0F30129g

56. phosphoribosylpyrophosphate synthetase
   ATP + ribose-5-phosphate + 0.931559 prot_Q6C3T1 + 1.07584 prot_Q6CG51 → H+_p+1 + PRPP + AMP  (cytoplasm)
   Genes: YALI0B00836g and YALI0E32351g

57. phosphoribosylpyrophosphate amidotransferase
   L-glutamine + PRPP + H2O + 5.32964 prot_Q6CEI8 → diphosphate + L-glutamate + 5-phosphoribosylamine  (cytoplasm)
   Genes: YALI0B15304g

58. phosphoribosylglycinamidine synthetase
   ATP + L-glycine + 5-phosphoribosylamine + 7.7238 prot_Q99148 → H+_p+1 + ADP + phosphate + 5-phospho-ribosyl-glycineamide  (cytoplasm)
   Genes: YALI0F21010g

59. glycinamide ribonucleotide transformylase
   ATP + formate + 5-phospho-ribosyl-glycineamide + 6.32071 prot_Q6CDK7 → ADP + 5'-phosphoribosyl-N-formylglycineamide + phosphate  (cytoplasm)
   Genes: YALI0B23188g

60. phosphoribosylpyrophosphate synthetase
   ATP + ribose-5-phosphate + 0.870512 prot_Q6C0G0 + 0.97274 prot_Q6CG51 → H+_p+1 + PRPP + AMP  (cytoplasm)
   Genes: YALI0B00836g and YALI0F25047g

61. guanylate kinase
   ATP + GMP + 0.0146602 prot_Q6CBQ9 → ADP + GDP  (cytoplasm)
   Genes: YALI0C16434g

62. guanylate kinase (GMP:dATP)
   dATP + GMP + 0.0146602 prot_Q6CBQ9 → GDP + dADP  (cytoplasm)
   Genes: YALI0C16434g

63. deoxyadenylate kinase (reversible)
   ADP + dADP + 2.86371 prot_Q6C2B0 → ATP + dAMP  (cytoplasm)
   Genes: YALI0F09339g

64. 5'-nucleotidase (dAMP)
   H2O + dAMP + 2.47339 prot_Q6CHJ3 → phosphate + 2'-deoxyadenosine  (cytoplasm)
   Genes: YALI0A08217g

65. 5'-nucleotidase (dAMP)
   H2O + dAMP + 0.92844 prot_Q6CBD2 → phosphate + 2'-deoxyadenosine  (cytoplasm)
   Genes: YALI0C19866g

66. deoxyadenylate kinase
   ATP + dAMP + 2.78774 prot_Q6C2B0 → ADP + dADP  (cytoplasm)
   Genes: YALI0F09339g

67. guanylate kinase (GMP:dATP) (reversible)
   GDP + dADP + 4.43804 prot_Q6CBQ9 → dATP + GMP  (cytoplasm)
   Genes: YALI0C16434g

68. nucleoside diphosphate kinase (reversible)
   ADP + dATP + 0.645571 prot_Q6C2B5 → ATP + dADP  (cytoplasm)
   Genes: YALI0F09229g

69. nucleoside diphosphate kinase
   ATP + dADP + 0.00228644 prot_Q6C2B5 → ADP + dATP  (cytoplasm)
   Genes: YALI0F09229g

70. adenylosuccinate lyase (reversible)
   fumarate + AMP + 0.880385 prot_Q6CE97 → adenylo-succinate  (cytoplasm)
   Genes: YALI0B17402g

71. adenylosuccinate lyase
   adenylo-succinate + 2.12957 prot_Q6CE97 → fumarate + AMP  (cytoplasm)
   Genes: YALI0B17402g

72. urate oxidase
   oxygen + urate + H2O + 0.538735 prot_Q6C2B4 → 5-hydroxyisourate + hydrogen peroxide  (cytoplasm)
   Genes: YALI0F09251g

73. hydroxyisourate hydrolase
   5-hydroxyisourate + H2O + 0.0248902 prot_Q6C0Q5 → OHCU  (cytoplasm)
   Genes: YALI0F22605g

74. OHCU decarboxylase
   OHCU + 0.373487 prot_Q6CI68 → allantoin + carbon dioxide  (cytoplasm)
   Genes: YALI0A01111g

75. OHCU decarboxylase (reversible)
   allantoin + carbon dioxide + 0.0102153 prot_Q6CI68 → OHCU  (cytoplasm)
   Genes: YALI0A01111g

76. allantoate amidinohydrolase
   allantoate + H2O + 0.00739267 prot_Q6C8N1 → urea + ureidoglycolic acid  (cytoplasm)
   Genes: YALI0D18337g

77. allantoate amidinohydrolase (reversible)
   urea + ureidoglycolic acid + 0.00181146 prot_Q6C8N1 → allantoate + H2O  (cytoplasm)
   Genes: YALI0D18337g

78. ureidoglycolate hydrolase
   ureidoglycolic acid + 0.166055 prot_Q6C2M0 → glyoxylate + urea  (cytoplasm)
   Genes: YALI0F06710g

79. 3',5'-cyclic-nucleotide phosphodiesterase
   H2O + 3',5'-cyclic AMP + 1.61478 prot_Q6CHK1 → H+_p+1 + AMP  (cytoplasm)
   Genes: YALI0A08041g

80. adenylate kinase
   ATP + AMP + 0.00872307 prot_Q6CG57 → 2 ADP  (cytoplasm)
   Genes: YALI0B00704g

81. adenylate kinase (reversible)
   2 ADP + 0.0195963 prot_Q6CG57 → ATP + AMP  (cytoplasm)
   Genes: YALI0B00704g

82. adenylate kinase
   ATP [mitochondrion] + AMP [mitochondrion] + 0.227964 prot_Q6C0A1 [cytoplasm] → 2 ADP [mitochondrion]
   Genes: YALI0F26521g

83. adenylate kinase (reversible)
   2 ADP [mitochondrion] + 0.282895 prot_Q6C0A1 [cytoplasm] → ATP [mitochondrion] + AMP [mitochondrion]
   Genes: YALI0F26521g

84. adenylate kinase (GTP)
   GTP [mitochondrion] + AMP [mitochondrion] + 0.227964 prot_Q6C0A1 [cytoplasm] → ADP [mitochondrion] + GDP [mitochondrion]
   Genes: YALI0F26521g

85. adenylate kinase (GTP) (reversible)
   ADP [mitochondrion] + GDP [mitochondrion] + 0.282895 prot_Q6C0A1 [cytoplasm] → GTP [mitochondrion] + AMP [mitochondrion]
   Genes: YALI0F26521g

86. 5'-nucleotidase (AMP)
   H2O + AMP + 1.47151 prot_Q6CHJ3 → adenosine + phosphate  (cytoplasm)
   Genes: YALI0A08217g

87. 5'-nucleotidase (AMP)
   H2O + AMP + 0.615965 prot_Q6CBD2 → adenosine + phosphate  (cytoplasm)
   Genes: YALI0C19866g

88. 3',5'-cyclic-nucleotide phosphodiesterase
   H2O + 3',5'-cyclic dAMP + 2.08931 prot_Q6CHK1 → H+_p+1 + dAMP  (cytoplasm)
   Genes: YALI0A08041g

89. 3',5'-cyclic-nucleotide phosphodiesterase
   H2O + 3',5'-cyclic IMP + 1.69704 prot_Q6CHK1 → H+_p+1 + IMP  (cytoplasm)
   Genes: YALI0A08041g

90. 3',5'-cyclic-nucleotide phosphodiesterase
   H2O + 3',5'-cyclic CMP + 1.2317 prot_Q6CHK1 → H+_p+1 + CMP  (cytoplasm)
   Genes: YALI0A08041g

91. guanylate kinase (reversible)
   ADP + GDP + 5.89519 prot_Q6CBQ9 → ATP + GMP  (cytoplasm)
   Genes: YALI0C16434g

92. NAD nucleosidase nuclear
   H2O [nucleus] + NAD [nucleus] + 1.27436 prot_Q6C8C7 [cytoplasm] → H+_p+1 [nucleus] + ADP-ribose [nucleus] + nicotinamide [nucleus]
   Genes: YALI0D20724g

93. NAD nucleosidase nuclear
   H2O [nucleus] + NAD [nucleus] + 0.0795772 prot_Q6CAJ8 [cytoplasm] → H+_p+1 [nucleus] + ADP-ribose [nucleus] + nicotinamide [nucleus]
   Genes: YALI0D02145g

94. NAD nucleosidase nuclear
   H2O [nucleus] + NAD [nucleus] + 1.74165 prot_Q6C219 [cytoplasm] → H+_p+1 [nucleus] + ADP-ribose [nucleus] + nicotinamide [nucleus]
   Genes: YALI0F11583g

95. nucleoside diphosphatase
   ADP + H2O + 0.251804 prot_Q6CBD9 → H+_p+1 + phosphate + AMP  (cytoplasm)
   Genes: YALI0C19712g

96. nucleoside diphosphatase
   GDP + H2O + 0.1877 prot_Q6CBD9 → H+_p+1 + phosphate + GMP  (cytoplasm)
   Genes: YALI0C19712g

97. nucleoside diphosphate kinase
   ATP + GDP + 0.00228644 prot_Q6C2B5 → ADP + GTP  (cytoplasm)
   Genes: YALI0F09229g

98. nucleoside diphosphate kinase (reversible)
   ADP + GTP + 0.0965025 prot_Q6C2B5 → ATP + GDP  (cytoplasm)
   Genes: YALI0F09229g

99. nucleoside triphosphatase
   GTP + H2O + 0.240599 prot_Q6CBD9 → H+_p+1 + GDP + phosphate  (cytoplasm)
   Genes: YALI0C19712g

100. ribonucleoside-triphosphate reductase (ATP)
   ATP + TRX1 + 0.201852 prot_Q6C399 → H2O + dATP + TRX1-disulphide  (cytoplasm)
   Genes: YALI0F01496g

101. ribonucleoside-triphosphate reductase (GTP)
   GTP + TRX1 + 0.415339 prot_Q6C399 → H2O + TRX1-disulphide + dGTP  (cytoplasm)
   Genes: YALI0F01496g

102. nucleoside diphosphate kinase (reversible)
   ADP + dGTP + 30.0961 prot_Q6C2B5 → ATP + dGDP  (cytoplasm)
   Genes: YALI0F09229g

103. deoxyguanylate kinase (dGMP:ATP) (reversible)
   ADP + dGDP + 6.45808 prot_Q6CBQ9 → ATP + dGMP  (cytoplasm)
   Genes: YALI0C16434g

104. 5'-nucleotidase (dGMP)
   H2O + dGMP + 2.76901 prot_Q6CHJ3 → phosphate + 2'-deoxyguanosine  (cytoplasm)
   Genes: YALI0A08217g

105. 5'-nucleotidase (dGMP)
   H2O + dGMP + 4.96251 prot_Q6CBD2 → phosphate + 2'-deoxyguanosine  (cytoplasm)
   Genes: YALI0C19866g

106. deoxyguanylate kinase (dGMP:ATP)
   ATP + dGMP + 0.064179 prot_Q6CBQ9 → ADP + dGDP  (cytoplasm)
   Genes: YALI0C16434g

107. nucleoside diphosphate kinase
   ATP + dGDP + 0.00228644 prot_Q6C2B5 → ADP + dGTP  (cytoplasm)
   Genes: YALI0F09229g

108. 2'-Deoxyguanosine 5'-triphosphate diphosphohydrolase
   H2O + dGTP + 1.80798 prot_Q6CDL9 → H+_p+1 + diphosphate + dGMP  (cytoplasm)
   Genes: YALI0B22924g

109. ribonucleotide reductase
   ADP + TRX1 + 0.508436 prot_Q6CAF2 → H2O + dADP + TRX1-disulphide  (cytoplasm)
   Genes: YALI0D03333g

110. ribonucleotide reductase
   ADP + TRX1 + 0.260271 prot_Q6BZQ3 → H2O + dADP + TRX1-disulphide  (cytoplasm)
   Genes: YALI0F31735g

111. ribonucleotide reductase
   ADP + TRX1 + 3.03266 prot_Q6CFU6 → H2O + dADP + TRX1-disulphide  (cytoplasm)
   Genes: YALI0B03630g

112. ribonucleotide reductase
   GDP + TRX1 + 0.59126 prot_Q6CAF2 → H2O + dGDP + TRX1-disulphide  (cytoplasm)
   Genes: YALI0D03333g

113. ribonucleotide reductase
   GDP + TRX1 + 0.383501 prot_Q6BZQ3 → H2O + dGDP + TRX1-disulphide  (cytoplasm)
   Genes: YALI0F31735g

114. ribonucleotide reductase
   GDP + TRX1 + 25.922 prot_Q6CFU6 → H2O + dGDP + TRX1-disulphide  (cytoplasm)
   Genes: YALI0B03630g

115. GTP diphosphohydrolase (diphosphate-forming);
   GTP + H2O + 0.0847643 prot_Q6CDL9 → H+_p+1 + diphosphate + GMP  (cytoplasm)
   Genes: YALI0B22924g

116. GTP diphosphate-lyase (cyclizing; 3',5'-cyclic-GMP-forming)
   GTP + H2O + 26.7104 prot_Q6CE40 → H+_p+1 + diphosphate + 3',5'-cyclic GMP  (cytoplasm)
   Genes: YALI0B18759g

117. 3',5'-cyclic-nucleotide phosphodiesterase
   H2O + 3',5'-cyclic GMP + 1.73731 prot_Q6CHK1 → H+_p+1 + GMP  (cytoplasm)
   Genes: YALI0A08041g

118. ADP-ribose ribophosphohydrolase
   ADP-ribose + H2O + 0.188603 prot_Q6C0B7 → 2 H+_p+1 + AMP + ribose-5-phosphate  (cytoplasm)
   Genes: YALI0F26125g

119. adenosylmethionine-8-amino-7-oxononanoate transaminase
   8-amino-7-oxononanoate + S-adenosyl-L-methionine + 2.31179 prot_Q6CHH7 → 7,8-diaminononanoate + S-adenosyl-4-methylthio-2-oxobutanoate  (cytoplasm)
   Genes: YALI0A08734g

120. adenosylmethionine-8-amino-7-oxononanoate transaminase (reversible)
   7,8-diaminononanoate + S-adenosyl-4-methylthio-2-oxobutanoate + 2.40788 prot_Q6CHH7 → 8-amino-7-oxononanoate + S-adenosyl-L-methionine  (cytoplasm)
   Genes: YALI0A08734g

121. adenosylmethionine-8-amino-7-oxononanoate transaminase
   8-amino-7-oxononanoate + S-adenosyl-L-methionine + 1.29943 prot_Q6CCX7 → 7,8-diaminononanoate + S-adenosyl-4-methylthio-2-oxobutanoate  (cytoplasm)
   Genes: YALI0C05709g

122. adenosylmethionine-8-amino-7-oxononanoate transaminase (reversible)
   7,8-diaminononanoate + S-adenosyl-4-methylthio-2-oxobutanoate + 1.0274 prot_Q6CCX7 → 8-amino-7-oxononanoate + S-adenosyl-L-methionine  (cytoplasm)
   Genes: YALI0C05709g

123. nucleoside diphosphatase
   H2O + IDP + 0.24361 prot_Q6CBD9 → H+_p+1 + phosphate + IMP  (cytoplasm)
   Genes: YALI0C19712g

124. nucleoside diphosphate kinase
   ATP + IDP + 0.00228644 prot_Q6C2B5 → ADP + ITP  (cytoplasm)
   Genes: YALI0F09229g

125. nucleoside diphosphate kinase (reversible)
   ADP + ITP + 0.197729 prot_Q6C2B5 → ATP + IDP  (cytoplasm)
   Genes: YALI0F09229g

126. nucleoside triphosphatase
   H2O + ITP + 0.184848 prot_Q6CBD9 → H+_p+1 + phosphate + IDP  (cytoplasm)
   Genes: YALI0C19712g

127. Inosine 5'-triphosphate pyrophosphohydrolase
   H2O + ITP + 0.0797721 prot_Q6CDL9 → H+_p+1 + diphosphate + IMP  (cytoplasm)
   Genes: YALI0B22924g

128. nucleoside diphosphate kinase
   ATP + dIDP + 0.00228644 prot_Q6C2B5 → ADP + dITP  (cytoplasm)
   Genes: YALI0F09229g

129. nucleoside diphosphate kinase (reversible)
   ADP + dITP + 6.97881 prot_Q6C2B5 → ATP + dIDP  (cytoplasm)
   Genes: YALI0F09229g

130. 2'-Deoxyinosine-5'-triphosphate pyrophosphohydrolase
   H2O + dITP + 0.304455 prot_Q6CDL9 → H+_p+1 + 2'-deoxyinosine-5-phosphate + diphosphate  (cytoplasm)
   Genes: YALI0B22924g

131. purine-nucleoside phosphorylase (adenosine)
   phosphate [mitochondrion] + adenosine [mitochondrion] + 0.00256787 prot_Q6BZX6 [cytoplasm] → adenine [mitochondrion] + alpha-D-ribose 1-phosphate [mitochondrion]
   Genes: YALI0F30129g

132. purine-nucleoside phosphorylase (adenosine) (reversible)
   adenine [mitochondrion] + alpha-D-ribose 1-phosphate [mitochondrion] + 0.0738264 prot_Q6BZX6 [cytoplasm] → phosphate [mitochondrion] + adenosine [mitochondrion]
   Genes: YALI0F30129g

133. guanosine phosphorylase (reversible)
   alpha-D-ribose 1-phosphate [mitochondrion] + guanine [mitochondrion] + 0.0560707 prot_Q6BZX6 [cytoplasm] → phosphate [mitochondrion] + guanosine [mitochondrion]
   Genes: YALI0F30129g

134. guanosine phosphorylase
   phosphate [mitochondrion] + guanosine [mitochondrion] + 0.0101132 prot_Q6BZX6 [cytoplasm] → alpha-D-ribose 1-phosphate [mitochondrion] + guanine [mitochondrion]
   Genes: YALI0F30129g

Genes: YALI0F06710g, YALI0E16753g, YALI0D05797g, YALI0F23463g, YALI0E11495g, YALI0A08734g, YALI0C05709g, YALI0B18759g, YALI0B00704g, YALI0F26521g, YALI0B17402g, YALI0E28963g, YALI0A08217g, YALI0C19866g, YALI0F09339g, YALI0D18337g, YALI0F23243g, YALI0E32736g, YALI0F30349g, YALI0C16434g, YALI0E32527g, YALI0A08041g, YALI0D03069g, YALI0B16104g, YALI0F03597g, YALI0E25740g, YALI0D21530g, YALI0D24409g, YALI0D20724g, YALI0D02145g, YALI0F11583g, YALI0E11913g, YALI0C19712g, YALI0F30019g, YALI0F09229g, YALI0F21010g, YALI0E02244g, YALI0E02090g, YALI0E33033g, YALI0B23188g, YALI0B15304g, YALI0B00836g, YALI0E32351g, YALI0F25047g, YALI0F30129g, YALI0F01496g, YALI0D03333g, YALI0F31735g, YALI0B03630g, YALI0B22924g, YALI0F26125g, YALI0A06974g, YALI0F09251g, YALI0F22605g, YALI0A01111g

Subsystem: Purine metabolism